A KEGG organism pathway
Organism: Burkholderia dolosa (Prokaryotes > Bacteria > Betaproteobacteria > Burkholderia)
Derived from the reference map by orthology, which does not show that the pathway is active here.

Reaction sequence 1:
1. Benzoate => (1R,6S)-1,6-Dihydroxycyclohexa-2,4-diene-1-carboxylate. Benzoate + NADH + H+ + Oxygen <=> (1R,6S)-1,6-Dihydroxycyclohexa-2,4-diene-1-carboxylate + NAD+ (R05621, EC 1.14.12.10). Catalysed by benzoate/toluate 1,2-dioxygenase subunit alpha: cbdA (AK34_5718); benzoate/toluate 1,2-dioxygenase subunit beta: benB (AK34_5717); benzoate/toluate 1,2-dioxygenase reductase component: AK34_5716.
2. (1R,6S)-1,6-Dihydroxycyclohexa-2,4-diene-1-carboxylate => Catechol. (1R,6S)-1,6-Dihydroxycyclohexa-2,4-diene-1-carboxylate + NAD+ <=> Catechol + NADH + CO2 + H+ (R00813, EC 1.3.1.25). Catalysed by dihydroxycyclohexadiene carboxylate dehydrogenase: AK34_5715.
3. New starting compound: Toluate => cis-1,2-Dihydroxy-4-methylcyclohexa-3,5-diene-1-carboxylate. Toluate + Oxygen + NADH + H+ <=> cis-1,2-Dihydroxy-4-methylcyclohexa-3,5-diene-1-carboxylate + NAD+ (R05290, EC 1.14.12.-). Catalysed by benzoate/toluate 1,2-dioxygenase subunit alpha: cbdA; benzoate/toluate 1,2-dioxygenase subunit beta: benB; benzoate/toluate 1,2-dioxygenase reductase component: AK34_5716.
4. cis-1,2-Dihydroxy-4-methylcyclohexa-3,5-diene-1-carboxylate => 4-Methylcatechol. cis-1,2-Dihydroxy-4-methylcyclohexa-3,5-diene-1-carboxylate + NAD+ <=> 4-Methylcatechol + CO2 + NADH + H+ (R05292, EC 1.3.1.67). Catalysed by dihydroxycyclohexadiene carboxylate dehydrogenase: AK34_5715.
5. New starting compound: o-Toluate => 1,2-Dihydroxy-6-methylcyclohexa-3,5-dienecarboxylate. o-Toluate + Oxygen + NADH + H+ <=> 1,2-Dihydroxy-6-methylcyclohexa-3,5-dienecarboxylate + NAD+ (R05428, EC 1.14.12.-). Catalysed by benzoate/toluate 1,2-dioxygenase subunit alpha: cbdA; benzoate/toluate 1,2-dioxygenase subunit beta: benB; benzoate/toluate 1,2-dioxygenase reductase component: AK34_5716.
6. 1,2-Dihydroxy-6-methylcyclohexa-3,5-dienecarboxylate => 2,3-Dihydroxytoluene. 1,2-Dihydroxy-6-methylcyclohexa-3,5-dienecarboxylate + NAD+ <=> 2,3-Dihydroxytoluene + NADH + CO2 + H+ (R05314, EC 1.3.1.68). Catalysed by dihydroxycyclohexadiene carboxylate dehydrogenase: AK34_5715.
7. New starting compound: m-Methylbenzoate => 1,6-Dihydroxy-5-methylcyclohexa-2,4-dienecarboxylate. m-Methylbenzoate + NADH + Oxygen + H+ <=> 1,6-Dihydroxy-5-methylcyclohexa-2,4-dienecarboxylate + NAD+ (R05665, EC 1.14.12.-). Catalysed by benzoate/toluate 1,2-dioxygenase subunit alpha: cbdA; benzoate/toluate 1,2-dioxygenase subunit beta: benB; benzoate/toluate 1,2-dioxygenase reductase component: AK34_5716.
8. 1,6-Dihydroxy-5-methylcyclohexa-2,4-dienecarboxylate => 2,3-Dihydroxytoluene. 1,6-Dihydroxy-5-methylcyclohexa-2,4-dienecarboxylate + NAD+ <=> 2,3-Dihydroxytoluene + CO2 + NADH + H+ (R05309, EC 1.3.1.-). Catalysed by dihydroxycyclohexadiene carboxylate dehydrogenase: AK34_5715.

Reaction sequence 2:
1. 3,4-Dihydroxyphenylacetate => 2-Hydroxy-5-carboxymethylmuconate semialdehyde. 3,4-Dihydroxyphenylacetate + Oxygen <=> 2-Hydroxy-5-carboxymethylmuconate semialdehyde (R03303, EC 1.13.11.15). Catalysed by 3,4-dihydroxyphenylacetate 2,3-dioxygenase: hpaD (AK34_4139).
2. 2-Hydroxy-5-carboxymethylmuconate semialdehyde => 5-Carboxymethyl-2-hydroxymuconate. 2-Hydroxy-5-carboxymethylmuconate semialdehyde + NAD+ + H2O <=> 5-Carboxymethyl-2-hydroxymuconate + NADH + H+ (R04418, EC 1.2.1.60). Catalysed by 5-carboxymethyl-2-hydroxymuconic-semialdehyde dehydrogenase: hpaE (AK34_4140).
3. 5-Carboxymethyl-2-hydroxymuconate <=> 5-Carboxy-2-oxohept-3-enedioate (R04379, EC 5.3.3.10). Catalysed by 5-carboxymethyl-2-hydroxymuconate isomerase: AK34_4138, AK34_4722.
4. 5-Carboxy-2-oxohept-3-enedioate => 2-Hydroxyhepta-2,4-dienedioate. 5-Carboxy-2-oxohept-3-enedioate <=> 2-Hydroxyhepta-2,4-dienedioate + CO2 (R04380, EC 4.1.1.68). Catalysed by 5-oxopent-3-ene-1,2,5-tricarboxylate decarboxylase / 2-hydroxyhepta-2,4-diene-1,7-dioate isomerase: hpaG (AK34_4141), hpaG (AK34_4142).
5. 2-Hydroxyhepta-2,4-dienedioate => 2-Oxohept-3-enedioate. 2-Oxohept-3-enedioate <=> 2-Hydroxyhepta-2,4-dienedioate (R04134, EC 5.3.3.-). Catalysed by 5-oxopent-3-ene-1,2,5-tricarboxylate decarboxylase / 2-hydroxyhepta-2,4-diene-1,7-dioate isomerase: hpaG.

Reaction sequence 3:
1. Catechol => cis,cis-Muconate. Catechol + Oxygen <=> cis,cis-Muconate (R00817, EC 1.13.11.1). Catalysed by catechol 1,2-dioxygenase: catA (AK34_4638).
2. cis,cis-Muconate <=> (S)-5-Oxo-2,5-dihydrofuran-2-acetate (R06989, EC 5.5.1.1). Catalysed by muconate cycloisomerase: AK34_4637.
3. (S)-5-Oxo-2,5-dihydrofuran-2-acetate <=> 2-Oxo-2,3-dihydrofuran-5-acetate (R06990, EC 5.3.3.4). Catalysed by muconolactone D-isomerase: catC (AK34_4639).
4. 2-Oxo-2,3-dihydrofuran-5-acetate => 3-Oxoadipate. 2-Oxo-2,3-dihydrofuran-5-acetate + H2O <=> 3-Oxoadipate (R02991, EC 3.1.1.24). Catalysed by 3-oxoadipate enol-lactonase: pcaD (AK34_4924).

Further reactions:
2-Hydroxymuconate <=> gamma-Oxalocrotonate (R03966, EC 5.3.2.6). Catalysed by 4-oxalocrotonate tautomerase: dmpI (AK34_3806), AK34_4564.
2-Hydroxy-5-methyl-cis,cis-muconate <=> 2-Oxo-5-methyl-cis-muconate (R05389, EC 5.3.2.6). Catalysed by 4-oxalocrotonate tautomerase: dmpI, AK34_4564.
trans-Cinnamate => cis-3-(3-Carboxyethenyl)-3,5-cyclohexadiene-1,2-diol. trans-Cinnamate + Oxygen + NADH + H+ <=> cis-3-(3-Carboxyethenyl)-3,5-cyclohexadiene-1,2-diol + NAD+ (R06783, EC 1.14.12.19). Catalysed by 3-phenylpropionate/trans-cinnamate dioxygenase ferredoxin reductase component: AK34_3792, AK34_408; 3-phenylpropionate/trans-cinnamate dioxygenase ferredoxin component: AK34_3780, AK34_407.
trans-3-Hydroxycinnamate => trans-2,3-Dihydroxycinnamate. trans-3-Hydroxycinnamate + Oxygen + NADH + H+ <=> trans-2,3-Dihydroxycinnamate + H2O + NAD+ (R06787, EC 1.14.13.127). Catalysed by 3-(3-hydroxy-phenyl)propionate hydroxylase: AK34_2355.
4-Methylcatechol => 3-Methyl-cis,cis-hexadienedioate. 4-Methylcatechol + Oxygen <=> 3-Methyl-cis,cis-hexadienedioate (R05299, EC 1.13.11.1). Catalysed by catechol 1,2-dioxygenase: catA.
3-Methyl-cis,cis-hexadienedioate <=> 3-Methylmuconolactone (R09229, EC 5.5.1.1). Catalysed by muconate cycloisomerase: AK34_4637.
Toluate => cis-1,2-Dihydroxy-4-methylcyclohexa-3,5-diene-1-carboxylate. Toluate + Oxygen + NADPH + H+ <=> cis-1,2-Dihydroxy-4-methylcyclohexa-3,5-diene-1-carboxylate + NADP+ (R05291, EC 1.14.12.-). Catalysed by benzoate/toluate 1,2-dioxygenase subunit alpha: cbdA; benzoate/toluate 1,2-dioxygenase subunit beta: benB; benzoate/toluate 1,2-dioxygenase reductase component: AK34_5716.
cis-1,2-Dihydroxy-4-methylcyclohexa-3,5-diene-1-carboxylate => 4-Methylcatechol. cis-1,2-Dihydroxy-4-methylcyclohexa-3,5-diene-1-carboxylate + NADP+ <=> 4-Methylcatechol + CO2 + NADPH + H+ (R05293, EC 1.3.1.67). Catalysed by dihydroxycyclohexadiene carboxylate dehydrogenase: AK34_5715.
3,4-Dihydroxybenzoate => 3-Carboxy-cis,cis-muconate. 3,4-Dihydroxybenzoate + Oxygen <=> 3-Carboxy-cis,cis-muconate (R01631, EC 1.13.11.3). Catalysed by protocatechuate 3,4-dioxygenase, alpha subunit: pcaG (AK34_4190); protocatechuate 3,4-dioxygenase, beta subunit: pcaH (AK34_4189).
3-Carboxy-cis,cis-muconate => 2-Carboxy-2,5-dihydro-5-oxofuran-2-acetate. 2-Carboxy-2,5-dihydro-5-oxofuran-2-acetate <=> 3-Carboxy-cis,cis-muconate (R03307, EC 5.5.1.2). Catalysed by 3-carboxy-cis,cis-muconate cycloisomerase: pcaB (AK34_4925).
2-Carboxy-2,5-dihydro-5-oxofuran-2-acetate => 2-Oxo-2,3-dihydrofuran-5-acetate. 2-Carboxy-2,5-dihydro-5-oxofuran-2-acetate <=> 2-Oxo-2,3-dihydrofuran-5-acetate + CO2 (R03470, EC 4.1.1.44). Catalysed by 4-carboxymuconolactone decarboxylase: AK34_1281, AK34_3722, AK34_4271, AK34_4381, AK34_4782, pcaC (AK34_4923).
4-Hydroxybenzoate => 3,4-Dihydroxybenzoate. 4-Hydroxybenzoate + Oxygen + NADPH + H+ <=> 3,4-Dihydroxybenzoate + NADP+ + H2O (R01298, EC 1.14.13.2). Catalysed by p-hydroxybenzoate 3-monooxygenase: AK34_4928.
Benzoate => (1R,6S)-1,6-Dihydroxycyclohexa-2,4-diene-1-carboxylate. Benzoate + NADPH + H+ + Oxygen <=> (1R,6S)-1,6-Dihydroxycyclohexa-2,4-diene-1-carboxylate + NADP+ (R05622, EC 1.14.12.10). Catalysed by benzoate/toluate 1,2-dioxygenase subunit alpha: cbdA; benzoate/toluate 1,2-dioxygenase subunit beta: benB; benzoate/toluate 1,2-dioxygenase reductase component: AK34_5716.
Phenol => 4-Hydroxybenzoate. 4-Hydroxybenzoate <=> Phenol + CO2 (R01238, EC 4.1.1.61). Catalysed by flavin prenyltransferase: AK34_2639.
2,4-Dichlorophenoxyacetate => 2,4-Dichlorophenol. 2,4-Dichlorophenoxyacetate + 2-Oxoglutarate + Oxygen <=> 2,4-Dichlorophenol + Glyoxylate + Succinate + CO2 (R05419, EC 1.14.11.-). Catalysed by 2,4-dichlorophenoxyacetate dioxygenase: tfdA (AK34_1134).
4-Chlorophenoxyacetate => 4-Chlorophenol. 4-Chlorophenoxyacetate + 2-Oxoglutarate + Oxygen <=> 4-Chlorophenol + Glyoxylate + Succinate + CO2 (R05493, EC 1.14.11.-). Catalysed by 2,4-dichlorophenoxyacetate dioxygenase: tfdA.
3-(3-Hydroxyphenyl)propanoic acid => 3-(2,3-Dihydroxyphenyl)propanoate. 3-(3-Hydroxyphenyl)propanoic acid + Oxygen + NADH + H+ <=> 3-(2,3-Dihydroxyphenyl)propanoate + H2O + NAD+ (R06786, EC 1.14.13.127). Catalysed by 3-(3-hydroxy-phenyl)propionate hydroxylase: AK34_2355.
Phenylpropanoate => cis-3-(Carboxy-ethyl)-3,5-cyclo-hexadiene-1,2-diol. Phenylpropanoate + Oxygen + NADH + H+ <=> cis-3-(Carboxy-ethyl)-3,5-cyclo-hexadiene-1,2-diol + NAD+ (R06782, EC 1.14.12.19). Catalysed by 3-phenylpropionate/trans-cinnamate dioxygenase ferredoxin reductase component: AK34_3792, AK34_408; 3-phenylpropionate/trans-cinnamate dioxygenase ferredoxin component: AK34_3780, AK34_407.
1-Hydroxymethylnaphthalene => 1-Naphthaldehyde. 1-Hydroxymethylnaphthalene + NAD+ <=> 1-Naphthaldehyde + NADH + H+ (R06917, EC 1.1.1.1). Catalysed by S-(hydroxymethyl)glutathione dehydrogenase / alcohol dehydrogenase: AK34_485; alcohol dehydrogenase, propanol-preferring: AK34_1822, AK34_5128.
(2-Naphthyl)methanol => 2-Naphthaldehyde. (2-Naphthyl)methanol + NAD+ <=> 2-Naphthaldehyde + NADH + H+ (R06927, EC 1.1.1.1). Catalysed by S-(hydroxymethyl)glutathione dehydrogenase / alcohol dehydrogenase: AK34_485; alcohol dehydrogenase, propanol-preferring: AK34_1822, AK34_5128.
2-Fluorobenzoate => 6-Fluorocyclohexadiene-cis,cis-1,2-diol-1-carboxylate. 2-Fluorobenzoate + NADH + H+ + Oxygen <=> 6-Fluorocyclohexadiene-cis,cis-1,2-diol-1-carboxylate + NAD+ (R08101, EC 1.14.12.10). Catalysed by benzoate/toluate 1,2-dioxygenase subunit alpha: cbdA; benzoate/toluate 1,2-dioxygenase subunit beta: benB; benzoate/toluate 1,2-dioxygenase reductase component: AK34_5716.
3-Fluorobenzoate => 5-Fluorocyclohexadiene-cis,cis-1,2-diol-1-carboxylate. 3-Fluorobenzoate + NADH + H+ + Oxygen <=> 5-Fluorocyclohexadiene-cis,cis-1,2-diol-1-carboxylate + NAD+ (R08109, EC 1.14.12.10). Catalysed by benzoate/toluate 1,2-dioxygenase subunit alpha: cbdA; benzoate/toluate 1,2-dioxygenase subunit beta: benB; benzoate/toluate 1,2-dioxygenase reductase component: AK34_5716.
5-Fluorocyclohexadiene-cis,cis-1,2-diol-1-carboxylate => 4-Fluorocatechol. 5-Fluorocyclohexadiene-cis,cis-1,2-diol-1-carboxylate + NAD+ <=> 4-Fluorocatechol + NADH + CO2 + H+ (R08112, EC 1.3.1.25). Catalysed by dihydroxycyclohexadiene carboxylate dehydrogenase: AK34_5715.
4-Fluorobenzoate => 4-Fluorocyclohexadiene-cis,cis-1,2-diol-1-carboxylate. 4-Fluorobenzoate + NADH + H+ + Oxygen <=> 4-Fluorocyclohexadiene-cis,cis-1,2-diol-1-carboxylate + NAD+ (R08110, EC 1.14.12.10). Catalysed by benzoate/toluate 1,2-dioxygenase subunit alpha: cbdA; benzoate/toluate 1,2-dioxygenase subunit beta: benB; benzoate/toluate 1,2-dioxygenase reductase component: AK34_5716.
4-Fluorocyclohexadiene-cis,cis-1,2-diol-1-carboxylate => 4-Fluorocatechol. 4-Fluorocyclohexadiene-cis,cis-1,2-diol-1-carboxylate + NAD+ <=> 4-Fluorocatechol + NADH + CO2 + H+ (R08113, EC 1.3.1.25). Catalysed by dihydroxycyclohexadiene carboxylate dehydrogenase: AK34_5715.

Name of this pathway: Degradation of aromatic compounds - Burkholderia dolosa
KEGG pathway bdl01220
Class: Pathway map

Modules complete in this genome:
Homoprotocatechuate degradation, homoprotocatechuate => 2-oxohept-3-enedioate (M00533)
Benzoate degradation, benzoate => catechol / methylbenzoate => methylcatechol (M00551)
Catechol ortho-cleavage, catechol => 3-oxoadipate (M00568)
